# Sulfur cycle - Zonotrichia leucophrys gambelii (white-crowned sparrow)
KEGG pathway zle01320
Organism: Zonotrichia leucophrys gambelii (white-crowned sparrow) (Eukaryotes > Animals > Birds > Passeriformes)
Projected from a reference pathway through KEGG orthologs, so not all of it need apply to this organism.
Only part of this genome's gene assignments is listed here.
Class: Pathway map

[Reactions]
* Sulfate => Adenylyl sulfate. ATP + Sulfate <=> Diphosphate + Adenylyl sulfate (R00529, EC 2.7.7.4). Catalysed by 3'-phosphoadenosine 5'-phosphosulfate synthase: PAPSS1 (135446720), PAPSS2 (135449400).
* Adenylyl sulfate => 3'-Phosphoadenylyl sulfate. ATP + Adenylyl sulfate <=> ADP + 3'-Phosphoadenylyl sulfate (R00509, EC 2.7.1.25). Catalysed by 3'-phosphoadenosine 5'-phosphosulfate synthase: PAPSS1, PAPSS2.
